AGORA2 Enterococcus faecalis B3053: Methionine and cysteine metabolism
Organism: Enterococcus faecalis B3053
11 reactions and 16 genes.

1. S-adenosylhomocysteine nucleosidase reversible, EC 3.2.2.9
   S-Adenosyl-L-homocysteine + H2O ⇌ Adenine + S-Ribosyl-L-homocysteine  (cytosol)
   Genes: SAQ_RS18625 and SAQ_RS18625

2. S-ribosylhomocysteine cleavage enzyme, EC 4.4.1.21
   S-Ribosyl-L-homocysteine → 4,5-dihydroxy-2,3-pentanedione + L-homocysteine  (cytosol)
   Genes: SAQ_RS11830

3. Cystathionine Beta-Synthase, EC 4.2.1.22
   L-homocysteine + L-serine → L-cystathionine + H2O  (cytosol)
   Genes: 1157363.3.1540_5.peg or 1157363.3.280_8.peg

4. Cystathionine G-Lyase, EC 4.4.1.1
   L-cystathionine + H2O → 2-Oxobutanoate + L-cysteine + Ammonium  (cytosol)
   Genes: SAQ_RS07515

5. Cysteine Desulfhydrase, EC 4.4.1.1
   L-cysteine + H2O → Hydrogen sulfide + Ammonium + Pyruvate  (cytosol)
   Genes: SAQ_RS07515 or (SAQ_RS20020 or SAQ_RS06830)

6. cysteine synthase, EC 2.5.1.47
   O-Acetyl-L-serine + Hydrogen sulfide → Acetate + L-cysteine + H+  (cytosol)
   Genes: 1157363.3.1540_5.peg or 1157363.3.280_8.peg

7. cysteine synthase (Thiosulfate), EC 2.5.1.47
   O-Acetyl-L-serine + Reduced thioredoxin + thiosulfate(2-) ⇌ Acetate + L-cysteine + H+ + Sulfite + Oxidized thioredoxin  (cytosol)
   Genes: SAQ_RS13780

8. L-methionine-S-oxide reductase, reversible, EC 1.8.4.13, 1.8.4.14
   L-Methionine Sulfoxide + Reduced thioredoxin ⇌ H2O + L-methionine + Oxidized thioredoxin  (cytosol)
   Genes: SAQ_RS14235

9. Methionine Adenosyltransferase, EC 2.5.1.6
   ATP + H2O + L-methionine → S-Adenosyl-L-methionine + phosphate + Diphosphate  (cytosol)
   Genes: SAQ_RS09865

10. Serine acetyltransferase (EC 2.3.1.30)
   Acetyl-CoA + L-serine → O-Acetyl-L-serine + CoA  (cytosol)
   Genes: 1157363.3.1108_3.peg or 1157363.3.87_1.peg

11. L-Serine Ammonia-Lyase Ec:4.3.1.17
   L-serine → Ammonium + Pyruvate  (cytosol)
   Genes: (SAQ_RS04720 or SAQ_RS18745) and (SAQ_RS18740 or SAQ_RS04715)

Genes: SAQ_RS18625, SAQ_RS07515, SAQ_RS20020, SAQ_RS06830, 1157363.3.1540_5.peg, 1157363.3.280_8.peg, SAQ_RS13780, SAQ_RS09865, SAQ_RS14235, SAQ_RS11830, 1157363.3.1108_3.peg, 1157363.3.87_1.peg, SAQ_RS04720, SAQ_RS18745, SAQ_RS18740, SAQ_RS04715